AGORA2 Streptococcus agalactiae MRI Z1 203: Geraniol degradation
Organism: Streptococcus agalactiae MRI Z1 203
3 reactions and 5 genes.

1. geranial:NAD+ oxidoreductase (GRNLOR)
   H2O + NAD+ + trans-Citral <=> Geranic acid + 2 H+ + NADH  (cytosol)
   Genes: WP_000542452.1 or SAG0116_RS0105960

2. 3-hydroxy-5-methylhex-4-enoyl-CoA:NAD+ oxidoreductase (HMHOR)
   3-Hydroxy-5-methylhex-4-enoyl-CoA + NAD+ <=> 5-Methyl-3-oxo-4-hexenoyl-CoA + H+ + NADH  (cytosol)
   Genes: SAG0116_RS0108540

3. 3-hydroxy-3-(4-methylpent-3-en-1-yl)glutaryl-CoA acetate-lyase (HMPGCOAAL)
   3-Hydroxy-3-(4-methylpent-3-en-1-yl)glutaryl-CoA <=> 7-Methyl-3-oxo-6-octenoyl-CoA + Acetate  (cytosol)
   Genes: SAG0116_RS0103280 or WP_000654093.1

Genes: WP_000542452.1, SAG0116_RS0105960, SAG0116_RS0108540, SAG0116_RS0103280, WP_000654093.1